EMBL GEMs Ethanoligenens harbinense YUAN 3: Butanoate metabolism
Organism: Ethanoligenens harbinense YUAN 3
3 reactions and 2 genes.
The model file names no subsystems; reactions are grouped by the subsystem or pathway that their identifiers have in BiGG, VMH, KEGG or MetaCyc, so a group may be only a fragment of its pathway.

1. Butyrate kinase (BUTKr), EC 2.7.2.7
   ATP + Butyrate (n-C4:0) -> ADP + Butanoyl phosphate  (cytosol)

2. Phosphate butyryltransferase (PBUTT), EC 2.3.1.19
   Butanoyl-CoA + Phosphate <-> CoA + Butanoyl phosphate  (cytosol)
   Genes: WP_041687740.1

3. HCO3 equilibration reaction (HCO3E), EC 4.2.1.1
   CO2 + H2O <-> H+ + Bicarbonate  (cytosol)
   Genes: WP_013486564.1 (can also be spontaneous)